Bacteroides ovatus SD CC 2a (cgj-tang/MAMBO_MCMC_run): Membrane Lipid Metabolism
Organism: Bacteroides xylanisolvens SD CC 2a
4 reactions and 8 genes.
The model file names no subsystems; reactions are grouped by the subsystem or pathway that their identifiers have in BiGG, VMH, KEGG or MetaCyc, so a group may be only a fragment of its pathway.

reaction | equation | compartment | EC | gene rule | PMID
acetyl-CoA carboxylase | Acetyl-CoA + ATP + Bicarbonate -> ADP + H+ + Malonyl-CoA + phosphate | cytosol | 6.4.1.2 | (0000000.0.peg.2434 [g28] and 0000000.0.peg.3725 [g29]) or 0000000.0.peg.4535 [g30] | -
Malonyl-CoA-ACP transacylase | acyl carrier protein + Malonyl-CoA <-> CoA + Malonyl-[acyl-carrier protein] | cytosol | 2.3.1.85 | 0000000.0.peg.4040 [g5] | -
beta-ketoacyl-ACP synthase | Acetyl-ACP + H+ + Malonyl-[acyl-carrier protein] -> acyl carrier protein + Acetoacetyl-ACP + CO2 | cytosol | 2.3.1.41 | (0000000.0.peg.1135 [g12] and 0000000.0.peg.1144 [g13] and 0000000.0.peg.3158 [g14]) or (0000000.0.peg.2824 [g15] and 0000000.0.peg.3158 [g14]) | -
Acetyl-CoA ACP transacylase | acyl carrier protein + Acetyl-CoA <-> Acetyl-ACP + CoA | cytosol | 2.3.1.38 | (0000000.0.peg.1135 [g12] and 0000000.0.peg.1144 [g13] and 0000000.0.peg.3158 [g14]) or (0000000.0.peg.2824 [g15] and 0000000.0.peg.3158 [g14]) | -

Genes: 0000000.0.peg.2434, 0000000.0.peg.3725, 0000000.0.peg.4535, 0000000.0.peg.1135, 0000000.0.peg.1144, 0000000.0.peg.3158, 0000000.0.peg.2824, 0000000.0.peg.4040